One carbon pool by folate in Prevotella denticola F0289
Subsystem of KBase model GCF_000193395.1, a genome-scale metabolic model of Prevotella denticola F0289. It holds 7 reactions and 3 genes.
The model file names no subsystems; reactions are grouped by the subsystem or pathway that their identifiers have in BiGG, VMH, KEGG or MetaCyc, so a group may be only a fragment of its pathway.

1. 5,10-methylenetetrahydrofolate:NADP+ oxidoreductase (rxn00907_c0), EC 1.5.1.5
   NADP + 5-10-Methylenetetrahydrofolate ⇌ NADPH + 5-10-Methenyltetrahydrofolate  (cytosol)
   Genes: HMPREF9137_RS06670
   KEGG R01220

2. 5,10-Methenyltetrahydrofolate 5-hydrolase(decyclizing) (rxn01211_c0), EC 3.5.4.9
   H2O + 5-10-Methenyltetrahydrofolate ⇌ H+ + 10-Formyltetrahydrofolate  (cytosol)
   Genes: HMPREF9137_RS05960 or HMPREF9137_RS06670
   KEGG R01655

3. Formate:tetrahydrofolate ligase (ADP-forming) (rxn00690_c0), EC 6.3.4.3
   ATP + Formate + Tetrahydrofolate ⇌ ADP + Phosphate + 10-Formyltetrahydrofolate  (cytosol)
   Genes: HMPREF9137_RS05960
   KEGG R00943

4. 5-Formiminotetrahydrofolate ammonia-lyase (cyclizing) (rxn01654_c0), EC 4.3.1.4
   NH3 + 5-10-Methenyltetrahydrofolate → 2 H+ + 5-Formiminotetrahydrofolate  (cytosol)
   KEGG R02302

5. 5,6,7,8-Tetrahydrofolate:NADP+ oxidoreductase (rxn00686_c0), EC 1.5.1.3
   NADP + Tetrahydrofolate ⇌ NADPH + H+ + Dihydrofolate  (cytosol)
   Genes: HMPREF9137_RS05590
   KEGG R00939

6. Dihydrofolate:NADP+ oxidoreductase (rxn01602_c0), EC 1.5.1.3
   NADP + Dihydrofolate ⇌ NADPH + H+ + Folate  (cytosol)
   Genes: HMPREF9137_RS05590
   KEGG R02236

7. 5-methyltetrahydrofolate:NADP+ oxidoreductase (rxn00910_c0), EC 1.5.1.20
   NADPH + H+ + 5-10-Methylenetetrahydrofolate → NADP + 5-Methyltetrahydrofolate  (cytosol)
   KEGG R01224